Cardiolipin Biosynthesis CL(8:0/a-15:0/24:0/24:0) (SMP0410363)

Organism: Mus musculus
Category: Metabolite Pathway / Metabolic

Summary
Cardiolipin (CL) is an important component of the inner mitochondrial membrane where it constitutes about 20% of the total lipid composition. It is essential for the optimal function of numerous enzymes that are involved in mitochondrial energy metabolism (Wikipedia). Cardiolipin biosynthesis occurs mainly in the mitochondria, but there also exists an alternative synthesis route for CDP-diacylglycerol that takes place in the endoplasmic reticulum. This second route may supplement this pathway. All membrane-localized enzymes are coloured dark green in the image. First, dihydroxyacetone phosphate (or glycerone phosphate) from glycolysis is used by the cytosolic enzyme glycerol-3-phosphate dehydrogenase [NAD(+)] to synthesize sn-glycerol 3-phosphate. Second, the mitochondrial outer membrane enzyme glycerol-3-phosphate acyltransferase esterifies an acyl-group to the sn-1 position of sn-glycerol 3-phosphate to form 1-acyl-sn-glycerol 3-phosphate (lysophosphatidic acid or LPA). Third, the enzyme 1-acyl-sn-glycerol-3-phosphate acyltransferase converts LPA into phosphatidic acid (PA or 1,2-diacyl-sn-glycerol 3-phosphate) by esterifying an acyl-group to the sn-2 position of the glycerol backbone. PA is then transferred to the inner mitochondrial membrane to continue cardiolipin synthesis. Fourth, magnesium-dependent phosphatidate cytidylyltransferase catalyzes the conversion of PA into CDP-diacylglycerol. Fifth, CDP-diacylglycerol--glycerol-3-phosphate 3-phosphatidyltransferase synthesizes phosphatidylglycerophosphate (PGP). Sixth, phosphatidylglycerophosphatase and protein-tyrosine phosphatase dephosphorylates PGP to form phosphatidylglycerol (PG). Last, cardiolipin synthase catalyzes the synthesis of cardiolipin by transferring a phosphatidyl group from a second CDP-diacylglycerol to PG. It requires a divalent metal cation cofactor.

References
PMID 3027100, PMID 3755721, PMID 3015943, PMID 1721057, PMID 16682971, PMID 16141072